P1_A3 (Mvgnu/glyclact): Amino Acid Metabolism
Organism: an organism or community that the file does not name
36 reactions and 11 genes.
The model file names no subsystems; reactions are grouped by the subsystem or pathway that their identifiers have in BiGG, VMH, KEGG or MetaCyc, so a group may be only a fragment of its pathway.

- (S)-2-Acetolactate → 2-Oxo-3-hydroxyisovalerate in the cytosol. 2-Acetolactate methylmutase, encoded by LPDLLENK_04546.
- (R)-2,3-Dihydroxy-3-methylbutanoate + NADP+ ⇌ 2-Oxo-3-hydroxyisovalerate + H+ + NADPH in the cytosol. (R)-2,3-Dihydroxy-3-methylbutanoate:NADP+ oxidoreductase, encoded by LPDLLENK_04546.
- O-Acetyl-L-serine + Reduced thioredoxin + Thiosulfate → Acetate + L-Cysteine + Sulfite + Oxidized thioredoxin + H+ in the cytosol. O3-Acetyl-L-serine acetate-lyase (adding hydrogen sulfide), encoded by LPDLLENK_04230.
- Gly-Cys + H2O ⇌ L-Cysteine + Glycine + H+ in the cytosol. Gly-Cys aminopeptidase, encoded by LPDLLENK_00727.
- Gly asn L + H2O ⇌ L-Asparagine + Glycine in the cytosol. Aminopeptidase, encoded by LPDLLENK_00727.
- Gly asp L + H2O ⇌ L-Aspartate + Glycine in the cytosol. Aminopeptidase, encoded by LPDLLENK_00727.
- Ala L asp L + H2O ⇌ L-Alanine + L-Aspartate in the cytosol. Aminopeptidase, encoded by LPDLLENK_00727.
- L-Alanine + H2O + NAD+ → H+ + NADH + Ammonium + Pyruvate in the cytosol. L-alanine dehydrogenase (EC 1.4.1.1), encoded by LPDLLENK_00421.
- Ala-Gln + H2O ⇌ L-Alanine + L-Glutamine in the cytosol. Aminopeptidase, encoded by LPDLLENK_00727.
- H2O + H+ + Met L ala L C8H16N2O3S ⇌ L-Alanine + L-Methionine in the cytosol. Aminopeptidase, encoded by LPDLLENK_00727.
- Ala-L-Thr-L + H2O ⇌ L-Alanine + L-Threonine in the cytosol. Aminopeptidase, encoded by LPDLLENK_00727.
- L-alanylglycine + H2O ⇌ L-Alanine + Glycine in the cytosol. Aminopeptidase, encoded by LPDLLENK_00727.
- Ala L glu L + H2O ⇌ L-Alanine + L-Glutamate in the cytosol. Aminopeptidase, encoded by LPDLLENK_00727.
- Ala-Leu + H2O ⇌ L-Alanine + L-Leucine in the cytosol. Aminopeptidase, encoded by LPDLLENK_00727.
- Ala-His + H2O ⇌ L-Alanine + L-Histidine in the cytosol. Aminopeptidase, encoded by LPDLLENK_00727.
- Gly-Leu + H2O ⇌ Glycine + L-Leucine + H+ in the cytosol. Gly-Leu aminopeptidase, encoded by LPDLLENK_00727.
- Gly-Gln + H2O ⇌ L-Glutamine + Glycine in the cytosol. Aminopeptidase, encoded by LPDLLENK_00727.
- 2 ATP + L-Glutamine + H2O + Bicarbonate → 2 ADP + Carbamoyl phosphate + L-Glutamate + 2 H+ + Phosphate in the cytosol. Carbamoyl-phosphate synthase (glutamine-hydrolysing), encoded by LPDLLENK_04565.
- Gly glu L + H2O ⇌ L-Glutamate + Glycine in the cytosol. Aminopeptidase, encoded by LPDLLENK_00727.
- Gly-Met + H2O ⇌ Glycine + L-Methionine in the cytosol. Aminopeptidase, encoded by LPDLLENK_00727.
- Gly-Phe + H2O ⇌ Glycine + L-Phenylalanine + H+ in the cytosol. Gly-Phe aminopeptidase, encoded by LPDLLENK_00727.
- Gly-Tyr + H2O ⇌ Glycine + L-Tyrosine + H+ in the cytosol. Gly-Try aminopeptidase, encoded by LPDLLENK_00727.
- Glyceraldehyde 3-phosphate + L-Glutamine + D-Ribulose 5-phosphate → L-Glutamate + 3 H2O + H+ + Phosphate + Pyridoxal 5'-phosphate in the cytosol. Pyridoxal-5-phosphate synthase, encoded by LPDLLENK_04691.
- H2O + L-Threonine O-3-phosphate ⇌ Phosphate + L-Threonine in the cytosol. Phospho-threonine phosphatase, encoded by LPDLLENK_01036.
- Gly pro L C7H12N2O3 + H2O → Glycine + H+ + L-Proline in the cytosol. Aminopeptidase, encoded by LPDLLENK_00727.
- H2O + Proline-histidine-glutamine tripeptide → L-Glutamate + L-Histidine + L-Proline in the cytosol. Aminopeptidase, encoded by LPDLLENK_00727.
- H2O + Lysine-glutamine-glycine tripeptide → L-Glutamate + Glycine + L-Lysine in the cytosol. Aminopeptidase, encoded by LPDLLENK_00727.
- Glycine-glycine-glutamine tripeptide + H2O → L-Glutamine + 2 Glycine in the cytosol. Aminopeptidase, encoded by LPDLLENK_00727.
- H2O + Serine-glutamine-glycine tripeptide → L-Glutamate + Glycine + L-Serine in the cytosol. Aminopeptidase, encoded by LPDLLENK_00727.
- 4-Phospho-L-aspartate + NADPH + H+ ⇌ L-Aspartate 4-semialdehyde + NADP+ + Phosphate in the cytosol. Aspartate-semialdehyde dehydrogenase, no gene assigned.
- L-Aspartate 4-semialdehyde + H+ + NADPH + Putrescine → Carboxyspermidine + H2O + NADP+ in the cytosol. Carboxyspermidine dehydrogenase (EC 1.5.1.43), encoded by LPDLLENK_00671.
- Carboxyspermidine + H+ → CO2 + Spermidine in the cytosol. Carboxynorspermidine decarboxylase (EC 4.1.1.96), encoded by LPDLLENK_00672.
- H2O + Adenosine 3',5'-bisphosphate → AMP + Phosphate in the cytosol. 3',5'-bisphosphate nucleotidase, no gene assigned.
- H2O + L-Histidinol phosphate → L-Histidinol + Phosphate in the cytosol. Histidinol-phosphatase, encoded by LPDLLENK_00494.
- Phosphoenolpyruvate + Shikimate 5-phosphate ⇌ 5-O-(1-Carboxyvinyl)-3-phosphoshikimate + Phosphate in the cytosol. 3-phosphoshikimate 1-carboxyvinyltransferase, no gene assigned.
- H2O + O-Phospho-L-homoserine → Phosphate + L-Threonine in the cytosol. Threonine synthase, encoded by LPDLLENK_02164.